Porphyrin and chlorophyll metabolism in Clostridium botulinum (strain Okra / Type B1)
Subsystem of Path2Models BMID000000140671, a genome-scale metabolic model of Clostridium botulinum (strain Okra / Type B1). It holds 57 reactions and 49 genes.
The model assigns no subsystems; reactions are grouped by the KEGG pathway of their KEGG reaction, so a group may be only a fragment of its pathway. Arrows are two-way because the pipeline did not curate directions.

reaction | equation | compartment | EC | gene rule | PMID
Uroporphyrinogen I carboxy-lyase | 4 H(+) + uroporphyrinogen I ⇌ 4 CO(2) + coproporphyrinogen I | intracellular | 4.1.1.37 | CLD_2332 or CLD_3055 or CLD_3062 or MetaCyc_GCNI_2278_MONOMER | -
coproporphyrinogen-III:S-adenosyl-L-methionine oxidoreductase(decarboxylating) | 2 CO(2) + 2 5'-deoxyadenosine + protoporphyrinogen(2-) + 2 L-methionine zwitterion ⇌ 2 S-adenosyl-L-methionine + coproporphyrinogen III(4-) | intracellular | 1.3.99.22 | CLD_1484 or CLD_1583 or MetaCyc_GCNI_3024_MONOMER or MetaCyc_GCNI_3123_MONOMER | -
S-adenosyl-L-methionine:uroporphyrin-III C-methyltransferase | H(+) + 2 S-adenosyl-L-homocysteine + dihydrosirohydrochlorin ⇌ 2 S-adenosyl-L-methionine + uroporphyrinogen III(8-) | intracellular | 2.1.1.107 | CLD_3638 | -
S-adenosyl-L-methionine:cobalt-factor-II C20-methyltransferase | H(+) + S-adenosyl-L-homocysteine + cobalt-factor III ⇌ S-adenosyl-L-methionine + cobalt-sirohydrochlorin | intracellular | 2.1.1.151 | CLD_3614 | -
R05809 | S-adenosyl-L-homocysteine + cobalt-precorrin 4 ⇌ S-adenosyl-L-methionine + cobalt-precorrin 3 | intracellular | 2.1.1.131 | CLD_3611 | -
cobalt-precorrin-4 methyltransferase | H(+) + S-adenosyl-L-homocysteine + cobalt-precorrin 5 ⇌ S-adenosyl-L-methionine + cobalt-precorrin 4 | intracellular | 2.1.1.133 | CLD_3613 | -
R07774 | CO(2) + S-adenosyl-L-homocysteine + cobalt-precorrin-7 ⇌ S-adenosyl-L-methionine + cobalt-dihydro-precorrin 6 | intracellular | 2.1.1.- | CLD_3624 | -
S-adenosyl-L-methionine:precorrin-7 C15-methyltransferase (C-12-decarboxylating) | H(+) + S-adenosyl-L-homocysteine + cobalt-precorrin-8X ⇌ S-adenosyl-L-methionine + cobalt-precorrin-7 | intracellular | 2.1.1.196 | CLD_3622 | -
S-adenosyl-L-methionine:precorrin-4 C20-methyltransferase | H(+) + precorrin-3A(7-) + S-adenosyl-L-homocysteine ⇌ S-adenosyl-L-methionine + dihydrosirohydrochlorin | intracellular | 2.1.1.130 | CLD_3614 | -
S-adenosyl-L-methionine:precorrin-3B C17-methyltransferase | 2 H(+) + precorrin-4(8-) + S-adenosyl-L-homocysteine ⇌ precorrin-3B(7-) + S-adenosyl-L-methionine | intracellular | 2.1.1.131 | CLD_3611 | -
S-adenosyl-L-methionine:precorrin-4 C11 methyltransferase | H(+) + precorrin-5(8-) + S-adenosyl-L-homocysteine ⇌ precorrin-4(8-) + S-adenosyl-L-methionine | intracellular | 2.1.1.133 | CLD_3613 or MetaCyc_GCNI_1005_MONOMER | -
S-adenosyl-L-methionine:cobalt-precorrin-5B (C1)-methyltransferase | 2 H(+) + S-adenosyl-L-homocysteine + cobalt-precorrin-6A ⇌ S-adenosyl-L-methionine + Cobalt-precorrin 5B | intracellular | 2.1.1.195 | CLD_3625 | -
cobalt-precorrin 5A acylhydrolase | H(+) + acetaldehyde + Cobalt-precorrin 5B ⇌ 2 H(+) + H2O + cobalt-precorrin 5 | intracellular | 3.7.1.12 | CLD_3612 | -
S-adenosyl-L-methionine:magnesium-protoporphyrin-IX O-methyltransferase | S-adenosyl-L-homocysteine + magnesium-protoporphyrin IX 13-monomethyl ester ⇌ S-adenosyl-L-methionine + Mg-protoporphyrin | intracellular | 2.1.1.11 | - | -
S-Adenosyl-L-methionine:1-precorrin-6Y C5,15-methyltransferase (C-12-decarboxylating) | 2 H(+) + CO(2) + precorrin-8X(7-) + 2 S-adenosyl-L-homocysteine ⇌ 2 S-adenosyl-L-methionine + precorrin-6B | intracellular | 2.1.1.132 | MetaCyc_GCNI_994_MONOMER or MetaCyc_GCNI_996_MONOMER | -
precorrin-6Y:NADP+ oxidoreductase | H(+) + H(+) + precorrin-6A + NADPH ⇌ NADP(+) + precorrin-6B | intracellular | 1.3.1.54 | CLD_3610 | -
R05812 | H(+) + cobalt-precorrin-6A + NADPH ⇌ NADP(+) + cobalt-dihydro-precorrin 6 | intracellular | 1.3.1.54 | CLD_3610 | -
magnesium-protoporphyrin-IX 13-monomethyl ester,NADPH:oxygen oxidoreductase (hydroxylating) | H2O + NADP(+) + 131-hydroxy-magnesium-protoporphyrin IX 13-monomethyl ester ⇌ H(+) + dioxygen + NADPH + magnesium-protoporphyrin IX 13-monomethyl ester | intracellular | 1.14.13.81 | - | -
Fe(II):oxygen oxidoreductase | 4 H(+) + 4 Fe(2+) + dioxygen ⇌ 4 Fe(3+) + 2 H2O | intracellular | 1.16.3.1 | CLD_2854 | -
Coproporphyrinogen:oxygen oxidoreductase(decarboxylating) | 2 H(+) + dioxygen + coproporphyrinogen III(4-) ⇌ 2 CO(2) + 2 H2O + protoporphyrinogen(2-) | intracellular | 1.3.3.3 | CLD_1484 or CLD_1583 or MetaCyc_GCNI_3024_MONOMER or MetaCyc_GCNI_3123_MONOMER | -
Uroporphyrinogen-III carboxy-lyase | 4 H(+) + uroporphyrinogen III(8-) ⇌ 4 CO(2) + coproporphyrinogen III(4-) | intracellular | 4.1.1.37 | CLD_2332 or CLD_3055 or CLD_3062 or MetaCyc_GCNI_2278_MONOMER | -
L-threonine-O-3-phosphate carboxy-lyase | H(+) + O-phosphonato-L-threonine(2-) ⇌ CO(2) + (R)-1-ammoniopropan-2-yl phosphate(1-) | intracellular | 4.1.1.81 | CLD_3644 | -
adenosylcobyric acid:(R)-1-aminopropan-2-yl phosphate ligase | H(+) + ADP + adenosylcobinamide phosphate(1-) + phosphate ⇌ (R)-1-ammoniopropan-2-yl phosphate(1-) + ATP + adenosylcobyrate | intracellular | 6.3.1.10 | CLD_3645 or MetaCyc_GCNI_973_MONOMER | -
R05225 | 4 H(+) + 4 ADP + adenosylcobyrate + 4 L-glutamate + 4 phosphate ⇌ adenosylcob(III)yrinate a,c-diamide + 4 H2O + 4 ATP + 4 L-glutamine zwitterion | intracellular | 6.3.5.10 | CLD_3646 or MetaCyc_GCNI_972_MONOMER | -
ATP:cob(I)yrinic acid-a,c-diamide Cobeta-adenosyltransferase | H(+) + ATP + Cob(I)yrinate a,c diamide ⇌ adenosylcob(III)yrinate a,c-diamide + triphosphate(4-) | intracellular | 2.5.1.17 | CLD_3606 | -
ATP:cobinamide Cobeta-adenosyltransferase | H(+) + cob(I)inamide + ATP ⇌ triphosphate(4-) + adenosylcobinamide | intracellular | 2.5.1.17 | CLD_3606 or MetaCyc_GCNI_1012_MONOMER | -
R05221 | H(+) + ADP + adenosylcobinamide phosphate(1-) ⇌ ATP + adenosylcobinamide | intracellular | 2.7.1.156 | CLD_3649 or MetaCyc_GCNI_969_MONOMER | -
R06558 | H(+) + GTP + adenosylcobinamide ⇌ H(+) + GDP(2-) + adenosylcobinamide phosphate(1-) | intracellular | 2.7.1.156 | CLD_3649 | -
R05222 | H(+) + GTP + adenosylcobinamide phosphate(1-) ⇌ diphosphate(3-) + adenosylcobinamide-GDP | intracellular | 2.7.7.62 | CLD_3649 or MetaCyc_GCNI_969_MONOMER | -
R05223 | H(+) + GMP(3-) + adenosylcobalamin ⇌ adenosylcobinamide-GDP + alpha-ribazole | intracellular | 2.7.8.26 | CLD_3751 or MetaCyc_GCNI_867_MONOMER | -
R04594 | alpha-ribazole + phosphate ⇌ alpha-ribazole 5'-phosphate(2-) + H2O | intracellular | 3.1.3.73 | CLD_3753 or MetaCyc_GCNI_865_MONOMER | -
Nicotinate-nucleotide:dimethylbenzimidazole phospho-D-ribosyltransferase | H(+) + alpha-ribazole 5'-phosphate(2-) + nicotinate ⇌ 5,6-dimethylbenzimidazole + nicotinate beta-D-ribonucleotide | intracellular | 2.4.2.21 | - | -
L-glutamate:tRNA(Glu) ligase (AMP-forming) | ATP + L-glutamate + tRNA(Glu) ⇌ diphosphate(3-) + AMP + L-glutamyl-tRNA(Glu) | intracellular | 6.1.1.17, 6.1.1.24 | CLD_3466 or MetaCyc_GCNI_1152_MONOMER | -
adenosylcobyric acid:(R)-1-aminopropan-2-ol ligase (ADP-forming) | H(+) + adenosylcobinamide + ADP + phosphate ⇌ (2R)-2-hydroxypropylammonium + ATP + adenosylcobyrate | intracellular | 6.3.1.10 | CLD_3645 | -
adenosylcobinamide amidohydrolase | H2O + adenosylcobinamide ⇌ (2R)-2-hydroxypropylammonium + adenosylcobyrate | intracellular | 3.5.1.90 | CLD_3645 | -
ATP:cob(I)alamin Co-beta-adenosyltransferase | H(+) + ATP + cob(I)alamin ⇌ triphosphate(4-) + adenosylcobalamin | intracellular | 2.5.1.17 | MetaCyc_GCNI_1012_MONOMER | -
R05224 | 2 H2O + 2 ATP + 2 L-glutamine zwitterion + hydrogenobyrinate ⇌ 2 H(+) + 2 ADP + 2 L-glutamate + 2 phosphate + hydrogenobyrinate a,c-diamide | intracellular | 6.3.5.9 | CLD_3635 or MetaCyc_GCNI_983_MONOMER | -
cobyrinate:L-glutamine amido-ligase (ADP-forming) | 2 H(+) + 2 ADP + 2 L-glutamate + 2 phosphate + cob(II)yrinic acid a,c diamide(4-) ⇌ cob(II)yrinate(6-) + 2 H2O + 2 ATP + 2 L-glutamine zwitterion | intracellular | 6.3.5.11 | CLD_3635 | -
R05814 | cob(II)yrinate(6-) ⇌ cobalt-precorrin-8X | intracellular | 5.4.1.2 | CLD_3634 | -
hydrogenobyrinic-acid-a,c-diamide:cobalt cobalt-ligase (ADP-forming) | H2O + ATP + Co(2+) + hydrogenobyrinate a,c-diamide ⇌ 3 H(+) + ADP + phosphate + cob(II)yrinic acid a,c diamide(4-) | intracellular | 6.6.1.2 | - | -
protoporphyrinogen IX:menaquinone oxidoreductase | Protoporphyrin + 3 Menaquinol ⇌ protoporphyrinogen(2-) + 3 Menaquinone | intracellular | 1.3.5.3 | CLD_3543 | -
protoporphyrinogen-IX:oxygen oxidoreductase | 3 hydrogen peroxide + Protoporphyrin ⇌ protoporphyrinogen(2-) + 3 dioxygen | intracellular | 1.3.3.4 | CLD_3543 | -
magnesium-protoporphyrin-IX 13-monomethyl ester,NADPH:oxygen oxidoreductase (hydroxylating) | 2 H2O + NADP(+) + 131-oxo-magnesium-protoporphyrin IX 13-monomethyl ester ⇌ H(+) + dioxygen + NADPH + 131-hydroxy-magnesium-protoporphyrin IX 13-monomethyl ester | intracellular | 1.14.13.81 | - | -
magnesium-protoporphyrin-IX 13-monomethyl ester,NADPH:oxygen oxidoreductase (hydroxylating) | 2 H2O + NADP(+) + divinyl protochlorophyllide a ⇌ H(+) + dioxygen + NADPH + 131-oxo-magnesium-protoporphyrin IX 13-monomethyl ester | intracellular | 1.14.13.81 | - | -
Chlorophyllide-a:NADP+ 7,8-oxidoreductase | H(+) + NADPH + monovinyl protochlorophyllide a ⇌ NADP(+) + chlorophyllide a | intracellular | 1.3.1.33 | - | -
ATP-dependent ferredoxin:protochlorophyllide-a 7,8-oxidoreductase | reduced ferredoxin + 2 ATP + chlorophyllide a ⇌ oxidized ferredoxin + 2 ADP + 2 phosphate + monovinyl protochlorophyllide a | intracellular | 1.3.7.7 | - | -
chlorophyllide-a:NADP+ oxidoreductase | H(+) + NADPH + divinyl protochlorophyllide a ⇌ NADP(+) + monovinyl protochlorophyllide a | intracellular | 1.3.1.33, 1.3.1.75 | - | -
Magnesium-protoporphyrin IX chelatase | H2O + ATP + Mg(2+) + Protoporphyrin ⇌ 3 H(+) + ADP + phosphate + Mg-protoporphyrin | intracellular | 6.6.1.1 | - | -
S-Adenosyl-L-methionine:uroporphyrin-III C-methyltransferase | H(+) + NADH(2-) + sirohydrochlorin ⇌ NAD(+) + dihydrosirohydrochlorin | intracellular | 1.3.1.76, 2.1.1.107 | CLD_3640 | -
sirohydrochlorin cobalt-lyase | H(+) + cobalt-sirohydrochlorin ⇌ Co(2+) + sirohydrochlorin | intracellular | 4.99.1.3 | CLD_3608 or MetaCyc_GCNI_1010_MONOMER | -
S-Adenosyl-L-methionine:uroporphyrin-III C-methyltransferase | H(+) + 2 H(+) + siroheme ⇌ Fe(2+) + sirohydrochlorin | intracellular | 4.99.1.4 | CLD_3640 or MetaCyc_GCNI_980_MONOMER | -
protoheme ferro-lyase (protoporphyrin-forming) | 2 H(+) + heme b ⇌ Fe(2+) + Protoporphyrin | intracellular | 4.99.1.1 | - | -
Hydroxymethylbilane hydro-lyase(cyclizing) | H2O + uroporphyrinogen III(8-) ⇌ preuroporphyrinogen(8-) | intracellular | 4.2.1.75 | CLD_3638 | -
porphobilinogen:(4-[2-carboxyethyl]-3-[carboxymethyl]pyrrol-2-yl)methyltransferase (hydrolysing) | H2O + 4 porphobilinogen(1-) ⇌ 4 NH4(+) + preuroporphyrinogen(8-) | intracellular | 2.5.1.61, 4.2.1.24, 4.3.1.8 | CLD_3639 | -
5-aminolevulinate hydro-lyase (adding 5-aminolevulinate and cyclizing; porphobilinogen-forming) | H(+) + 2 H2O + porphobilinogen(1-) ⇌ 2 5-aminolevulinate | intracellular | 4.2.1.24 | CLD_3636 or MetaCyc_GCNI_982_MONOMER | -
Precorrin 8X 11,12-methylmutase | H(+) + precorrin-8X(7-) ⇌ hydrogenobyrinate | intracellular | 5.4.1.2 | CLD_3634 or MetaCyc_GCNI_984_MONOMER | -
ATP:L-threonine O-phosphotransferase | H(+) + O-phosphonato-L-threonine(2-) + ADP ⇌ L-threonine zwitterion + ATP | intracellular | 2.7.1.177 | CLD_3607 | -